AGORA2 Salmonella enterica subsp enterica serovar Typhimurium str SL1344: N-glycan degradation
Organism: Salmonella enterica subsp enterica serovar Typhimurium str SL1344
7 reactions and 8 genes.

1. alpha-L-fucoside fucohydrolase
   alpha-L-Fucoside + H2O <-> L-fucose + alcohol  (cytosol)
   Genes: WP_000024779.1

2. CMP-N-acetylneuraminate:alpha-N-acetylneuraminyl-2,3-beta-D-galactoside alpha-2,8-N-acetylneuraminyltransferase
   CMP-N-acetyl-beta-neuraminate(2-) + alpha-N-acetylneuraminosyl-(2->3)-beta-D-galactosyl-(1->4)-beta-D-glucosylceramide(1-) <-> CMP + GD3 + H+  (cytosol)
   Genes: WP_000348074.1 or SL1344_RS02165

3. CMP-N-acetylneuraminate:alpha-N-acetylneuraminyl-2,3-beta-D-galactoside alpha-2,8-N-acetylneuraminyltransferase
   alpha-N-Acetylneuraminyl-2,3-beta-D-galactosyl-R + CMP-N-acetyl-beta-neuraminate(2-) <-> alpha-N-Acetylneuraminyl-2,8-alpha-N-acetylneuraminyl-2,3-beta-D- galactosyl-R + CMP + H+  (cytosol)
   Genes: SL1344_RS02165 or WP_000348074.1

4. Acylneuraminyl hydrolase
   N-acetylneuraminate + GT1b <-> GQ1 + H2O  (cytosol)
   Genes: WP_000871560.1 or SL1344_RS19435

5. Acylneuraminyl hydrolase
   N-acetylneuraminate + D-galactosyl-N-acylsphingosine + H+ <-> N-Acetylneuraminyl-Galactosylceramide + H2O  (cytosol)
   Genes: SL1344_RS19435 or WP_000871560.1

6. Dolichyl-beta-D-mannosyl-phosphate dolichylphosphohydrolase
   Dolichyl phosphate D-mannose, human liver homolog + 10 H2O <-> dolichyl phosphate(2-) + 10 H+ + 10 D-Mannose  (cytosol)
   Genes: WP_000595626.1

7. UDP-alpha-D-galactose:D-galactosyl-(1->4)-beta-D-glucosyl-R 3-beta-galactosyltransferase
   D-Galactosyl-1,4-beta-D-glucosyl-R + UDP-D-galactose(2-) <-> D-Galactosyl-1,3-beta-D-galactosyl-1,4-beta-D-glucosyl-R + H+ + UDP  (cytosol)
   Genes: WP_000741212.1 or SL1344_RS01160